Metabolic pathways - Larus michahellis (yellow-legged gull) (part 3 of 11)
KEGG pathway lmic01100
Organism: Larus michahellis (yellow-legged gull) (Eukaryotes > Animals > Birds > other Neoaves)
The steps and any description are KEGG's general ones. This genome's genes are matched to them by orthology.
Only part of this genome's gene assignments is listed here.

[Pyrimidine degradation, uracil => beta-alanine, thymine => 3-aminoisobutanoate (module M00046, complete in this genome)]
3. 3-Ureidopropionate <=> beta-Alanine. 3-Ureidopropionate + H2O <=> beta-Alanine + CO2 + Ammonia (R00905, EC 3.5.1.6). Catalysed by beta-ureidopropionase: UPB1 (141750905).
4. New starting compound: Thymine <=> (R)-5,6-Dihydrothymine. (R)-5,6-Dihydrothymine + NADP+ <=> Thymine + NADPH + H+ (R01415, EC 1.3.1.2). Catalysed by dihydropyrimidine dehydrogenase (NADP+): DPYD.
5. (R)-5,6-Dihydrothymine <=> (R)-3-Ureidoisobutyrate. (R)-5,6-Dihydrothymine + H2O <=> (R)-3-Ureidoisobutyrate (R03055, EC 3.5.2.2). Catalysed by dihydropyrimidinase: DPYS.
6. (R)-3-Ureidoisobutyrate <=> (R)-3-Amino-2-methylpropanoate. (R)-3-Ureidoisobutyrate + H2O <=> (R)-3-Amino-2-methylpropanoate + CO2 + Ammonia (R04666, EC 3.5.1.6). Catalysed by beta-ureidopropionase: UPB1.

[Glucuronate pathway (uronate pathway) (module M00014, complete in this genome)]
1. UDP-glucose <=> UDP-glucuronate. UDP-glucose + H2O + 2 NAD+ <=> UDP-glucuronate + 2 NADH + 2 H+ (R00286, EC 1.1.1.22). Catalysed by UDPglucose 6-dehydrogenase: UGDH (141743515).
2. UDP-glucuronate <=> beta-D-Glucuronoside. Reaction R01383.
3. beta-D-Glucuronoside <=> D-Glucuronate. H2O + beta-D-Glucuronoside <=> D-Glucuronate + Alcohol (R01478, EC 3.2.1.31). Catalysed by beta-glucuronidase: GUSB; klotho: KL (141737942).
4. D-Glucuronate <=> L-Gulonate. L-Gulonate + NADP+ <=> D-Glucuronate + NADPH + H+ (R01481, EC 1.1.1.2). Catalysed by alcohol dehydrogenase (NADP+): AKR1A1 (141747525).
5. L-Gulonate <=> 3-Dehydro-L-gulonate. L-Gulonate + NAD+ <=> 3-Dehydro-L-gulonate + NADH + H+ (R02640, EC 1.1.1.45). Catalysed by L-gulonate 3-dehydrogenase: CRYL1 (141735996).
6. 3-Dehydro-L-gulonate <=> L-Xylulose. Reaction R01905.
7. L-Xylulose <=> Xylitol. Reaction R01904.
8. Xylitol <=> D-Xylulose. Xylitol + NAD+ <=> D-Xylulose + NADH + H+ (R01896, EC 1.1.1.14). Catalysed by L-iditol 2-dehydrogenase: SORD (141748694).
9. D-Xylulose <=> D-Xylulose 5-phosphate. ATP + D-Xylulose <=> ADP + D-Xylulose 5-phosphate (R01639, EC 2.7.1.17). Catalysed by xylulokinase: XYLB (141738603).

[Tetrahydrobiopterin biosynthesis, GTP => BH4 (module M00842, complete in this genome)]
1. GTP <=> Formamidopyrimidine nucleoside triphosphate. GTP + H2O <=> Formamidopyrimidine nucleoside triphosphate (R00428, EC 3.5.4.16). Catalysed by GTP cyclohydrolase IA: GCH1 (141742072).
2. Formamidopyrimidine nucleoside triphosphate <=> 2,5-Diaminopyrimidine nucleoside triphosphate. Formamidopyrimidine nucleoside triphosphate + H2O <=> 2,5-Diaminopyrimidine nucleoside triphosphate + Formate (R05046, EC 3.5.4.16). Catalysed by GTP cyclohydrolase IA: GCH1.
3. 2,5-Diaminopyrimidine nucleoside triphosphate <=> 2,5-Diamino-6-(5'-triphosphoryl-3',4'-trihydroxy-2'-oxopentyl)-amino-4-oxopyrimidine (R05048, EC 3.5.4.16). Catalysed by GTP cyclohydrolase IA: GCH1.
4. 2,5-Diamino-6-(5'-triphosphoryl-3',4'-trihydroxy-2'-oxopentyl)-amino-4-oxopyrimidine <=> 7,8-Dihydroneopterin 3'-triphosphate. 7,8-Dihydroneopterin 3'-triphosphate + H2O <=> 2,5-Diamino-6-(5'-triphosphoryl-3',4'-trihydroxy-2'-oxopentyl)-amino-4-oxopyrimidine (R04639, EC 3.5.4.16). Catalysed by GTP cyclohydrolase IA: GCH1.
5. 7,8-Dihydroneopterin 3'-triphosphate <=> 6-Pyruvoyltetrahydropterin. 7,8-Dihydroneopterin 3'-triphosphate <=> 6-Pyruvoyltetrahydropterin + Triphosphate (R04286, EC 4.2.3.12). Catalysed by 6-pyruvoyltetrahydropterin/6-carboxytetrahydropterin synthase: PTS (141732378).
6. 6-Pyruvoyltetrahydropterin <=> Tetrahydrobiopterin. Tetrahydrobiopterin + 2 NADP+ <=> 6-Pyruvoyltetrahydropterin + 2 NADPH + 2 H+ (R08208, EC 1.1.1.153). Catalysed by sepiapterin reductase: SPR (141743305).

[Ascorbate biosynthesis, animals, glucose-1P => ascorbate (module M00129, complete in this genome)]
1. D-Glucose 1-phosphate <=> UDP-glucose. UTP + D-Glucose 1-phosphate <=> Diphosphate + UDP-glucose (R00289, EC 2.7.7.9). Catalysed by UTP--glucose-1-phosphate uridylyltransferase: UGP2 (141740453).
2. UDP-glucose <=> UDP-glucuronate. Reaction R00286 (UGDH), as in step 1 of module M00014.
3. UDP-glucuronate <=> beta-D-Glucuronoside. Reaction R01383.
4. beta-D-Glucuronoside <=> D-Glucuronate. Reaction R01478 (GUSB, KL), as in step 3 of module M00014.
5. D-Glucuronate <=> L-Gulonate. Reaction R01481 (AKR1A1), as in step 4 of module M00014.
6. L-Gulonate <=> L-Gulono-1,4-lactone. Reaction R02933.
7. L-Gulono-1,4-lactone => Ascorbate. L-Gulono-1,4-lactone + Oxygen <=> L-xylo-Hexulonolactone + Hydrogen peroxide (R03184, EC 1.1.3.8). Catalysed by L-gulonolactone oxidase: 141740563. Then: Ascorbate <=> L-xylo-Hexulonolactone (R00647). Non-enzymatic. Alternatively: L-Gulono-1,4-lactone + Oxygen <=> Ascorbate + Hydrogen peroxide (R10053, EC 1.1.3.8). Catalysed by L-gulonolactone oxidase: 141740563.

[Guanine ribonucleotide biosynthesis, IMP => GDP,GTP (module M00050, complete in this genome)]
1. IMP <=> Xanthosine 5'-phosphate. IMP + NAD+ + H2O <=> Xanthosine 5'-phosphate + NADH + H+ (R01130, EC 1.1.1.205). Catalysed by IMP dehydrogenase: IMPDH2 (141749557).
2. Xanthosine 5'-phosphate <=> GMP. ATP + Xanthosine 5'-phosphate + Ammonia <=> AMP + Diphosphate + GMP (R01230, EC 6.3.5.2). Catalysed by GMP synthase (glutamine-hydrolysing): GMPS (141744301). Alternatively: ATP + Xanthosine 5'-phosphate + L-Glutamine + H2O <=> AMP + Diphosphate + GMP + L-Glutamate (R01231, EC 6.3.5.2). Catalysed by GMP synthase (glutamine-hydrolysing): GMPS.
3. GMP <=> GDP. ATP + GMP <=> ADP + GDP (R00332, EC 2.7.4.8). Catalysed by guanylate kinase: GUK1 (141738556).
4. GDP <=> GTP. ATP + GDP <=> ADP + GTP (R00330, EC 2.7.4.6). Catalysed by nucleoside-diphosphate kinase: NME7, 141747481, NME4, 141747576, 141751048, 141751049.

[Pyrimidine ribonucleotide biosynthesis, UMP => UDP/UTP,CDP/CTP (module M00052, complete in this genome)]
1. UMP <=> UDP. ATP + UMP <=> ADP + UDP (R00158, EC 2.7.4.14). Catalysed by UMP-CMP kinase: CMPK1 (141747248).
2. UDP <=> UTP. ATP + UDP <=> ADP + UTP (R00156, EC 2.7.4.6). Catalysed by nucleoside-diphosphate kinase: NME7, 141747481, NME4, 141747576, 141751048, 141751049.
3. UTP <=> CTP. ATP + UTP + Ammonia <=> ADP + Orthophosphate + CTP (R00571, EC 6.3.4.2). Catalysed by CTP synthase: CTPS1 (141733058), CTPS2 (141750514). Alternatively: ATP + UTP + L-Glutamine + H2O <=> ADP + Orthophosphate + CTP + L-Glutamate (R00573, EC 6.3.4.2). Catalysed by CTP synthase: CTPS1, CTPS2.
4. CTP <=> CDP. ATP + CDP <=> ADP + CTP (R00570, EC 2.7.4.6). Catalysed by nucleoside-diphosphate kinase: NME7, 141747481, NME4, 141747576, 141751048, 141751049.

[Catecholamine biosynthesis, tyrosine => dopamine => noradrenaline => adrenaline (module M00042, complete in this genome)]
1. L-Tyrosine <=> 3,4-Dihydroxy-L-phenylalanine. L-Tyrosine + Oxygen <=> 3,4-Dihydroxy-L-phenylalanine + H2O (R00731, EC 1.14.18.1). Catalysed by tyrosinase: TYR (141737999). Alternatively: Tetrahydrobiopterin + L-Tyrosine + Oxygen <=> 3,4-Dihydroxy-L-phenylalanine + Dihydrobiopterin + H2O (R01815, EC 1.14.16.2). Catalysed by tyrosine 3-monooxygenase: 141737770, TH (141741612).
2. 3,4-Dihydroxy-L-phenylalanine <=> Dopamine. 3,4-Dihydroxy-L-phenylalanine <=> Dopamine + CO2 (R02080, EC 4.1.1.28). Catalysed by aromatic-L-amino-acid/L-tryptophan decarboxylase: DDC (141739305).
3. Dopamine <=> L-Noradrenaline. Dopamine + 2 Ascorbate + Oxygen <=> L-Noradrenaline + 2 Monodehydroascorbate + H2O (R02535, EC 1.14.17.1). Catalysed by dopamine beta-monooxygenase: DBH (141751565).
4. L-Noradrenaline <=> L-Adrenaline. S-Adenosyl-L-methionine + L-Noradrenaline <=> S-Adenosyl-L-homocysteine + L-Adrenaline (R02533, EC 2.1.1.28). Catalysed by phenylethanolamine N-methyltransferase: PNMT (141732803).

[Coenzyme A biosynthesis, pantothenate => CoA (module M00120, complete in this genome)]
1. Pantothenate <=> D-4'-Phosphopantothenate. ATP + Pantothenate <=> ADP + D-4'-Phosphopantothenate (R03018, EC 2.7.1.33). Catalysed by type II pantothenate kinase: PANK2 (141743332), PANK1 (141744577), PANK3 (141749777).
2. D-4'-Phosphopantothenate <=> (R)-4'-Phosphopantothenoyl-L-cysteine. ATP + D-4'-Phosphopantothenate + L-Cysteine <=> AMP + Diphosphate + (R)-4'-Phosphopantothenoyl-L-cysteine (R04230, EC 6.3.2.51). Catalysed by phosphopantothenate---cysteine ligase (ATP): PPCS (141732150).
3. (R)-4'-Phosphopantothenoyl-L-cysteine <=> Pantetheine 4'-phosphate. (R)-4'-Phosphopantothenoyl-L-cysteine <=> Pantetheine 4'-phosphate + CO2 (R03269, EC 4.1.1.36). Catalysed by phosphopantothenoylcysteine decarboxylase: PPCDC (141748247).
4. Pantetheine 4'-phosphate <=> Dephospho-CoA. ATP + Pantetheine 4'-phosphate <=> Diphosphate + Dephospho-CoA (R03035, EC 2.7.7.3). Catalysed by phosphopantetheine adenylyltransferase / dephospho-CoA kinase: COASY (141732805).
5. Dephospho-CoA <=> CoA. ATP + Dephospho-CoA <=> ADP + CoA (R00130, EC 2.7.1.24). Catalysed by phosphopantetheine adenylyltransferase / dephospho-CoA kinase: COASY.

[Sphingosine biosynthesis (module M00099, complete in this genome)]
1. Palmitoyl-CoA <=> 3-Dehydrosphinganine. Palmitoyl-CoA + L-Serine <=> 3-Dehydrosphinganine + CoA + CO2 (R01281, EC 2.3.1.50). Catalysed by serine palmitoyltransferase: SPTLC1 (141736233), SPTLC3 (141739994), SPTLC2 (141742636).
2. 3-Dehydrosphinganine <=> Sphinganine. Sphinganine + NADP+ <=> 3-Dehydrosphinganine + NADPH + H+ (R02978, EC 1.1.1.102). Catalysed by 3-dehydrosphinganine reductase: KDSR (141739244).
3. Sphinganine <=> Dihydroceramide. Acyl-CoA + Sphinganine <=> CoA + Dihydroceramide (R06517, EC 2.3.1.291, 2.3.1.297, 2.3.1.298, 2.3.1.299). Catalysed by sphingoid base N-stearoyltransferase: CERS1 (141734084); sphingoid base N-palmitoyltransferase: CERS5 (141733858), CERS6 (141746174); very-long-chain ceramide synthase: 141734409; very-long-chain ceramide synthase / ultra-long-chain ceramide synthase: CERS3 (141748280).
4. Dihydroceramide <=> N-Acylsphingosine. Dihydroceramide + 2 Ferrocytochrome b5 + Oxygen + 2 H+ <=> N-Acylsphingosine + 2 Ferricytochrome b5 + 2 H2O (R06519, EC 1.14.19.17). Catalysed by sphingolipid 4-desaturase/C4-monooxygenase: DEGS1 (141740392), DEGS2 (141742233).
5. N-Acylsphingosine <=> Sphingosine. N-Acylsphingosine + H2O <=> Fatty acid + Sphingosine (R01494, EC 3.5.1.23). Catalysed by alkaline ceramidase: ACER1 (141734324), ACER2 (141736008); acid ceramidase: ASAH1 (141743611); neutral ceramidase: 141744506.

[N-glycan precursor trimming (module M00073, complete in this genome)]
1. (Glc)3 (GlcNAc)2 (Man)9 (Asn)1 <=> (Glc)2 (GlcNAc)2 (Man)9 (Asn)1. H2O + G00009 <=> beta-D-Glucose + G00171 (R05979, EC 3.2.1.106). Catalysed by mannosyl-oligosaccharide glucosidase: MOGS (141743277).
2. (Glc)2 (GlcNAc)2 (Man)9 (Asn)1 <=> (Glc)1 (GlcNAc)2 (Man)9 (Asn)1. H2O + G00171 <=> D-Glucose + G00010 (R05980, EC 3.2.1.207). Catalysed by mannosyl-oligosaccharide alpha-1,3-glucosidase: GANAB (141735339).
3. (Glc)1 (GlcNAc)2 (Man)9 (Asn)1 <=> (GlcNAc)2 (Man)9 (Asn)1. H2O + G00010 <=> D-Glucose + G00011 (R05981, EC 3.2.1.207). Catalysed by mannosyl-oligosaccharide alpha-1,3-glucosidase: GANAB.
4. (GlcNAc)2 (Man)9 (Asn)1 <=> (GlcNAc)2 (Man)8 (Asn)1. H2O + G00011 <=> D-Mannose + G10694 (R06722, EC 3.2.1.209). Catalysed by endoplasmic reticulum Man9GlcNAc2 1,2-alpha-mannosidase: MAN1B1 (141751825).
5. (GlcNAc)2 (Man)8 (Asn)1 <=> (GlcNAc)2 (Man)5 (Asn)1. G10694 + 3 H2O <=> G00012 + 3 D-Mannose (R12479, EC 3.2.1.113). Catalysed by mannosyl-oligosaccharide alpha-1,2-mannosidase: MAN1C1 (141733053), MAN1A1 (141741037), MAN1A2 (141745460).

[Keratan sulfate degradation (module M00079, complete in this genome)]
1. Keratan sulfate <=> (Gal)2 (GlcNAc)2 (S)3. Reaction R07805.
2. (Gal)2 (GlcNAc)2 (S)3 <=> (Gal)2 (GlcNAc)2 (S)2. G01945 + H2O <=> G01977 + Sulfate (R07806, EC 3.1.6.4). Catalysed by N-acetylgalactosamine-6-sulfatase: GALNS (141741727).
3. (Gal)2 (GlcNAc)2 (S)2 <=> (Gal)1 (GlcNAc)2 (S)2. G01977 + H2O <=> G13073 + D-Galactose (R07807, EC 3.2.1.23). Catalysed by beta-galactosidase: GLB1 (141738998).
4. (Gal)1 (GlcNAc)2 (S)2 <=> (Gal)1 (GlcNAc)2 (S)1. G13073 + H2O <=> G13074 + Sulfate (R07808, EC 3.1.6.14). Catalysed by N-acetylglucosamine-6-sulfatase: GNS.
5. (Gal)1 (GlcNAc)2 (S)1 <=> (Gal)1 (GlcNAc)1 (S)1. G13074 + H2O <=> G01391 + N-Acetyl-D-glucosamine (R07809, EC 3.2.1.52). Catalysed by hexosaminidase: HEXB (141735797), HEXA (141748696).
Alternative to steps 4-5: (Gal)1 (GlcNAc)2 (S)2 <=> (Gal)1 (GlcNAc)1 (S)1. G13073 + H2O <=> G01391 + N-Acetyl-D-glucosamine 6-sulfate (R07810, EC 3.2.1.52). Catalysed by hexosaminidase: HEXB, HEXA.

[Molybdenum cofactor biosynthesis, GTP => molybdenum cofactor (module M00880, complete in this genome)]
1. GTP <=> (8S)-3',8-Cyclo-7,8-dihydroguanosine 5'-triphosphate. GTP + S-Adenosyl-L-methionine + Reduced acceptor <=> (8S)-3',8-Cyclo-7,8-dihydroguanosine 5'-triphosphate + 5'-Deoxyadenosine + L-Methionine + Acceptor (R09394, EC 4.1.99.22). Catalysed by GTP 3',8-cyclase / cyclic pyranopterin monophosphate synthase: MOCS1 (141740667).
2. (8S)-3',8-Cyclo-7,8-dihydroguanosine 5'-triphosphate <=> Precursor Z. (8S)-3',8-Cyclo-7,8-dihydroguanosine 5'-triphosphate + H2O <=> Precursor Z + Diphosphate (R11372, EC 4.6.1.17). Catalysed by GTP 3',8-cyclase / cyclic pyranopterin monophosphate synthase: MOCS1.
3. Precursor Z <=> Molybdopterin. Precursor Z + 2 Thiocarboxy-[sulfur-carrier protein] <=> Molybdopterin + 2 Sulfur-carrier protein (R09395, EC 2.8.1.12). Catalysed by molybdopterin synthase catalytic subunit: 141735925.
4. Molybdopterin <=> Adenylated molybdopterin. ATP + Molybdopterin <=> Diphosphate + Adenylated molybdopterin (R09726, EC 2.7.7.75). Catalysed by gephyrin: GPHN (141742494).
5. Adenylated molybdopterin <=> Molybdoenzyme molybdenum cofactor. Adenylated molybdopterin + Molybdate <=> Molybdoenzyme molybdenum cofactor + AMP + H2O (R09735, EC 2.10.1.1). Catalysed by gephyrin: GPHN.

[Pyrimidine deoxyribonucleotide biosynthesis, UDP => dTTP (module M00938, complete in this genome)]
1. UDP <=> dUDP. Reaction R02018 (RRM1, RRM2B, RRM2), as in step 7 of module M00053.
2. dUDP <=> dUTP. Reaction R02331 (NME7, 141747481, NME4, 141747576, 141751048, 141751049), as in step 8 of module M00053.
3. dUTP <=> dUMP. dUTP + H2O <=> dUMP + Diphosphate (R02100, EC 3.6.1.23). Catalysed by dUTP diphosphatase: DUT (141748812).
4. dUMP <=> dTMP. Reaction R02101 or R06613.
5. dTMP <=> dTDP. ATP + dTMP <=> ADP + dTDP (R02094, EC 2.7.4.9). Catalysed by dTMP kinase: DTYMK (141744424).
6. dTDP <=> dTTP. ATP + dTDP <=> ADP + dTTP (R02093, EC 2.7.4.6). Catalysed by nucleoside-diphosphate kinase: NME7, 141747481, NME4, 141747576, 141751048, 141751049.

[Guanine ribonucleotide degradation, GMP => Urate (module M00959, complete in this genome)]
1. GMP <=> Guanosine. GMP + H2O <=> Guanosine + Orthophosphate (R01227, EC 3.1.3.5). Catalysed by 5'-nucleotidase: NT5C1A, 141733365, NT5C1B, 141742710, NT5C2, NT5M, NT5C; 5'-nucleotidase: NT5E.
2. Guanosine <=> Guanine. Guanosine + Orthophosphate <=> Guanine + alpha-D-Ribose 1-phosphate (R02147, EC 2.4.2.1). Catalysed by purine-nucleoside phosphorylase: 141743160.
3. Guanine <=> Xanthine. Guanine + H2O <=> Xanthine + Ammonia (R01676, EC 3.5.4.3). Catalysed by guanine deaminase: GDA (141736027).
4. Xanthine <=> Urate. Reaction R02103 (XDH), as in step 7 of module M00958. Alternatively: Reaction R02107 (XDH), as in step 7 of module M00958.

[CMP-Neu5Ac/Neu5Gc biosynthesis, animals, UDP-GlcNAc => CMP-Neu5Ac => CMP-Neu5Gc (module M00955, complete in this genome)]
1. UDP-N-acetyl-alpha-D-glucosamine <=> N-Acetyl-D-mannosamine. UDP-N-acetyl-alpha-D-glucosamine + H2O <=> N-Acetyl-D-mannosamine + UDP (R00414, EC 3.2.1.183). Catalysed by bifunctional UDP-N-acetylglucosamine 2-epimerase / N-acetylmannosamine kinase: GNE (141736148).
2. N-Acetyl-D-mannosamine <=> N-Acetyl-D-mannosamine 6-phosphate. ATP + N-Acetyl-D-mannosamine <=> ADP + N-Acetyl-D-mannosamine 6-phosphate (R02705, EC 2.7.1.60). Catalysed by bifunctional UDP-N-acetylglucosamine 2-epimerase / N-acetylmannosamine kinase: GNE.
3. N-Acetyl-D-mannosamine 6-phosphate <=> N-Acetylneuraminate 9-phosphate. N-Acetylneuraminate 9-phosphate + Orthophosphate <=> N-Acetyl-D-mannosamine 6-phosphate + Phosphoenolpyruvate + H2O (R04435, EC 2.5.1.56, 2.5.1.57). Catalysed by sialic acid synthase: NANS (141736088).
4. N-Acetylneuraminate 9-phosphate <=> N-Acetylneuraminate. N-Acetylneuraminate 9-phosphate + H2O <=> N-Acetylneuraminate + Orthophosphate (R01805, EC 3.1.3.29). Catalysed by N-acylneuraminate-9-phosphatase: NANP (141740726).
5. N-Acetylneuraminate <=> CMP-N-acetylneuraminate. CTP + N-Acetylneuraminate <=> Diphosphate + CMP-N-acetylneuraminate (R01117, EC 2.7.7.43). Catalysed by N-acylneuraminate/3-deoxy-D-glycero-D-galacto-nononate cytidylyltransferase: CMAS (141743097).
6. CMP-N-acetylneuraminate <=> CMP-N-glycoloylneuraminate. Reaction R01115.

[C19-Steroid hormone biosynthesis, pregnenolone => testosterone => dihydrotestosterone (module M00976, complete in this genome)]
1. Pregnenolone <=> 17alpha-Hydroxypregnenolone. Reaction R03783 (CYP17A1), as in step 1 of module M00110.
2. 17alpha-Hydroxypregnenolone <=> Dehydroepiandrosterone. Reaction R08517 (CYP17A1), as in step 2 of module M00110.
3. Dehydroepiandrosterone <=> Androstenedione. Reaction R01837 (141745467), as in step 3 of module M00110.
4. Androstenedione <=> Testosterone. Testosterone + NAD+ <=> Androstenedione + NADH + H+ (R01836, EC 1.1.1.239). Catalysed by 17beta-estradiol 17-dehydrogenase / 3alpha(17beta)-hydroxysteroid dehydrogenase (NAD+): HSD17B2 (141741785).
5. Testosterone <=> Dihydrotestosterone. Dihydrotestosterone + NADP+ <=> Testosterone + NADPH + H+ (R02497, EC 1.3.1.22). Catalysed by 3-oxo-5-alpha-steroid 4-dehydrogenase 2: SRD5A2 (141740040); 3-oxo-5-alpha-steroid 4-dehydrogenase 3 / polyprenol reductase: SRD5A3 (141743576).

[Thyroid hormone biosynthesis, tyrosine => triiodothyronine/thyroxine (module M00043, complete in this genome)]
1. L-Tyrosine <=> 3-Iodo-L-tyrosine. Hydroiodic acid + 3-Iodo-L-tyrosine <=> Iodine + L-Tyrosine (R03539, EC 1.11.1.8). Catalysed by thyroid peroxidase: TPO (141740125).
2. 3-Iodo-L-tyrosine <=> 3,5-Diiodo-L-tyrosine. Hydroiodic acid + 3,5-Diiodo-L-tyrosine <=> 3-Iodo-L-tyrosine + Iodine (R03973, EC 1.11.1.8). Catalysed by thyroid peroxidase: TPO.
3. 3,5-Diiodo-L-tyrosine <=> Triiodothyronine. 3-Iodo-L-tyrosine + 3,5-Diiodo-L-tyrosine + Hydrogen peroxide <=> Triiodothyronine + Dehydroalanine + 2 H2O (R03953, EC 1.11.1.8). Catalysed by thyroid peroxidase: TPO.
4. From the product of step 2: 3,5-Diiodo-L-tyrosine <=> Thyroxine. 2 3,5-Diiodo-L-tyrosine + Hydrogen peroxide <=> Thyroxine + Dehydroalanine + 2 H2O (R03208, EC 1.11.1.8). Catalysed by thyroid peroxidase: TPO.

[Adenine ribonucleotide biosynthesis, IMP => ADP,ATP (module M00049, complete in this genome)]
1. IMP <=> N6-(1,2-Dicarboxyethyl)-AMP. GTP + IMP + L-Aspartate <=> GDP + Orthophosphate + N6-(1,2-Dicarboxyethyl)-AMP (R01135, EC 6.3.4.4). Catalysed by adenylosuccinate synthase: ADSS2 (141740758), ADSS1 (141742185).
2. N6-(1,2-Dicarboxyethyl)-AMP <=> AMP. N6-(1,2-Dicarboxyethyl)-AMP <=> Fumarate + AMP (R01083, EC 4.3.2.2). Catalysed by adenylosuccinate lyase: ADSL (141740173).
3. AMP => ADP. ATP + AMP <=> 2 ADP (R00127, EC 2.7.4.3). Catalysed by adenylate kinase: AK6 (141736608). Alternatively: Nucleoside triphosphate + AMP <=> NDP + ADP (R00333, EC 2.7.4.10). Catalysed by nucleoside-triphosphate--adenylate kinase: AK3 (141735909).
4. ADP <=> ATP. ATP + NDP <=> ADP + Nucleoside triphosphate (R00331, EC 2.7.4.6). Catalysed by nucleoside-diphosphate kinase: NME7, 141747481, NME4, 141747576, 141751048, 141751049.

[Inositol phosphate metabolism, PI=> PIP2 => Ins(1,4,5)P3 => Ins(1,3,4,5)P4 (module M00130, complete in this genome)]
1. 1-Phosphatidyl-D-myo-inositol <=> 1-Phosphatidyl-1D-myo-inositol 4-phosphate. ATP + 1-Phosphatidyl-D-myo-inositol <=> ADP + 1-Phosphatidyl-1D-myo-inositol 4-phosphate (R03361, EC 2.7.1.67). Catalysed by phosphatidylinositol 4-kinase A: PI4KA (141750783); phosphatidylinositol 4-kinase type 2: PI4K2B (141743484), PI4K2A (141744615); phosphatidylinositol 4-kinase B: PI4KB (141734613).
2. 1-Phosphatidyl-1D-myo-inositol 4-phosphate <=> 1-Phosphatidyl-D-myo-inositol 4,5-bisphosphate. ATP + 1-Phosphatidyl-1D-myo-inositol 4-phosphate <=> ADP + 1-Phosphatidyl-D-myo-inositol 4,5-bisphosphate (R03469, EC 2.7.1.68). Catalysed by 1-phosphatidylinositol-4-phosphate 5-kinase: PIP5K1C (141734381), PIP5K1B (141736375).
3. 1-Phosphatidyl-D-myo-inositol 4,5-bisphosphate <=> D-myo-Inositol 1,4,5-trisphosphate. 1-Phosphatidyl-D-myo-inositol 4,5-bisphosphate + H2O <=> D-myo-Inositol 1,4,5-trisphosphate + 1,2-Diacyl-sn-glycerol (R03435, EC 3.1.4.11). Catalysed by phosphatidylinositol phospholipase C, gamma-1: 141739865, PLCG1 (141750526); phosphatidylinositol phospholipase C, delta: PLCD3 (141732513), PLCD1 (141738586), PLCD4 (141746099); phosphatidylinositol phospholipase C, beta: PLCB4 (141740206), PLCB1 (141740207), PLCB2 (141742982); phosphatidylinositol phospholipase C, gamma-2: PLCG2 (141741786); phosphatidylinositol phospholipase C, epsilon: PLCE1 (141744413); phosphatidylinositol phospholipase C, zeta: PLCZ1 (141737783); phosphatidylinositol phospholipase C, eta: PLCH2 (141732015), PLCH1 (141745059).
4. D-myo-Inositol 1,4,5-trisphosphate <=> 1D-myo-Inositol 1,3,4,5-tetrakisphosphate. ATP + D-myo-Inositol 1,4,5-trisphosphate <=> ADP + 1D-myo-Inositol 1,3,4,5-tetrakisphosphate (R03433, EC 2.7.1.127). Catalysed by 1D-myo-inositol-triphosphate 3-kinase: ITPKB (141740372), ITPKA (141742403).

[Melatonin biosynthesis, animals, tryptophan => serotonin => melatonin (module M00037, complete in this genome)]
1. L-Tryptophan <=> 5-Hydroxy-L-tryptophan. Tetrahydrobiopterin + L-Tryptophan + Oxygen <=> 5-Hydroxy-L-tryptophan + Dihydrobiopterin + H2O (R01814, EC 1.14.16.4). Catalysed by tryptophan 5-monooxygenase: TPH2 (141737703), TPH1 (141741616).
2. 5-Hydroxy-L-tryptophan <=> Serotonin. 5-Hydroxy-L-tryptophan <=> Serotonin + CO2 (R02701, EC 4.1.1.28). Catalysed by aromatic-L-amino-acid/L-tryptophan decarboxylase: DDC.
3. Serotonin <=> N-Acetylserotonin. Acetyl-CoA + Serotonin <=> CoA + N-Acetylserotonin (R02911, EC 2.3.1.87). Catalysed by arylalkylamine N-acetyltransferase: AANAT (141751042).
4. N-Acetylserotonin <=> Melatonin. S-Adenosyl-L-methionine + N-Acetylserotonin <=> S-Adenosyl-L-homocysteine + Melatonin (R03130, EC 2.1.1.4). Catalysed by acetylserotonin O-methyltransferase: ASMT (141751105).

[Histidine degradation, histidine => N-formiminoglutamate => glutamate (module M00045, complete in this genome)]
1. L-Histidine <=> Urocanate. L-Histidine <=> Urocanate + Ammonia (R01168, EC 4.3.1.3). Catalysed by histidine ammonia-lyase: HAL (141739029).
2. Urocanate <=> 4-Imidazolone-5-propanoate. 4-Imidazolone-5-propanoate <=> Urocanate + H2O (R02914, EC 4.2.1.49). Catalysed by urocanate hydratase: UROC1 (141749600).
3. 4-Imidazolone-5-propanoate <=> N-Formimino-L-glutamate. 4-Imidazolone-5-propanoate + H2O <=> N-Formimino-L-glutamate (R02288, EC 3.5.2.7). Catalysed by imidazolonepropionase: AMDHD1 (141737711).
4. N-Formimino-L-glutamate <=> N-Formyl-L-glutamate. Reaction R02286.
5. N-Formyl-L-glutamate <=> L-Glutamate. Reaction R00525.
Alternative to steps 4-5: N-Formimino-L-glutamate <=> L-Glutamate. 5-Formiminotetrahydrofolate + L-Glutamate <=> Tetrahydrofolate + N-Formimino-L-glutamate (R02287, EC 2.1.2.5). Catalysed by glutamate formiminotransferase / formiminotetrahydrofolate cyclodeaminase: FTCD (141745939).

[Glycine cleavage system (module M00621, complete in this genome)]
1. Glycine + Lipoylprotein <=> [Protein]-S8-aminomethyldihydrolipoyllysine + CO2 (R03425, EC 1.4.4.2). Catalysed by glycine cleavage system P protein (glycine dehydrogenase): GLDC (141736357).
2. [Protein]-S8-aminomethyldihydrolipoyllysine + Tetrahydrofolate <=> Dihydrolipoylprotein + 5,10-Methylenetetrahydrofolate + Ammonia (R04125, EC 2.1.2.10). Catalysed by glycine cleavage system T protein (aminomethyltransferase): AMT (141749317).
3. Dihydrolipoylprotein <=> Lipoylprotein. Dihydrolipoylprotein + NAD+ <=> Lipoylprotein + NADH + H+ (R03815, EC 1.8.1.4). Catalysed by dihydrolipoyl dehydrogenase: DLD.
4. From the substrate of step 2: Glycine + Tetrahydrofolate <=> Ammonia + 5,10-Methylenetetrahydrofolate. Glycine + Tetrahydrofolate + NAD+ <=> 5,10-Methylenetetrahydrofolate + Ammonia + CO2 + NADH + H+ (R01221, EC 1.4.1.27). Catalysed by glycine cleavage system P protein (glycine dehydrogenase): GLDC; dihydrolipoyl dehydrogenase: DLD; glycine cleavage system T protein (aminomethyltransferase): AMT; glycine cleavage system H protein: GCSH (141741791).

[Sulfoglycolipids biosynthesis, ceramide/1-alkyl-2-acylglycerol => sulfatide/seminolipid (module M00067, complete in this genome)]
1. N-Acylsphingosine <=> Galactosylceramide. UDP-alpha-D-galactose + N-Acylsphingosine <=> UDP + Galactosylceramide (R01500, EC 2.4.1.47). Catalysed by ceramide galactosyltransferase: UGT8 (141743934), 141744674.
2. Galactosylceramide <=> Sulfatide. 3'-Phosphoadenylyl sulfate + Galactosylceramide <=> Adenosine 3',5'-bisphosphate + Sulfatide (R04017, EC 2.8.2.11). Catalysed by galactosylceramide sulfotransferase: GAL3ST1 (141750910).
3. New starting compound: 1-Alkyl-2-acylglycerol <=> Galactosyl-1-alkyl-2-acylglycerol. 1-Alkyl-2-acylglycerol + UDP-alpha-D-galactose <=> Galactosyl-1-alkyl-2-acylglycerol + UDP (R10804, EC 2.4.1.47). Catalysed by ceramide galactosyltransferase: UGT8, 141744674.
4. Galactosyl-1-alkyl-2-acylglycerol <=> Seminolipid. 3'-Phosphoadenylyl sulfate + Galactosyl-1-alkyl-2-acylglycerol <=> Adenosine 3',5'-bisphosphate + Seminolipid (R10805, EC 2.8.2.11). Catalysed by galactosylceramide sulfotransferase: GAL3ST1.

[Dermatan sulfate degradation (module M00076, complete in this genome)]
1. Dermatan sulfate <=> (GalNAc)2 (GlcA)1 (LIdoA)1 (S)3. Reaction R07820.
2. (GalNAc)2 (GlcA)1 (LIdoA)1 (S)3 <=> (GalNAc)2 (GlcA)1 (LIdoA)1 (S)2. G13041 + H2O <=> G13042 + Sulfate (R07821, EC 3.1.6.13). Catalysed by iduronate 2-sulfatase: IDS.
3. (GalNAc)2 (GlcA)1 (LIdoA)1 (S)2 <=> (GalNAc)2 (GlcA)1 (S)2. G13042 + H2O <=> G12336 + L-Iduronic acid (R07822, EC 3.2.1.76). Catalysed by L-iduronidase: IDUA.
4. (GalNAc)2 (GlcA)1 (S)2 <=> (GalNAc)2 (GlcA)1 (S)1. G12336 + H2O <=> G13043 + Sulfate (R07823, EC 3.1.6.12). Catalysed by arylsulfatase B: ARSB (141736449).
5. (GalNAc)2 (GlcA)1 (S)1 <=> DWA-2. G13043 + H2O <=> DWA-2 + N-Acetylgalactosamine (R07824, EC 3.2.1.35). Catalysed by hyaluronoglucosaminidase: 141737688, 141746026, HYAL2 (141749415), HYAL1 (141749416).

[Fatty acid biosynthesis, initiation (module M00082, complete in this genome)]
1. Acetyl-CoA <=> Malonyl-CoA. ATP + Acetyl-CoA + HCO3- <=> ADP + Orthophosphate + Malonyl-CoA (R00742, EC 6.4.1.2). Catalysed by acetyl-CoA carboxylase / biotin carboxylase 2: ACACB (141750942); acetyl-CoA carboxylase / biotin carboxylase 1: ACACA (141746817).
2. Malonyl-CoA <=> Malonyl-[acyl-carrier protein]. Malonyl-CoA + Acyl-carrier protein <=> CoA + Malonyl-[acyl-carrier protein] (R01626, EC 2.3.1.39, 2.3.1.85). Catalysed by [acyl-carrier-protein] S-malonyltransferase: MCAT (141744660); fatty acid synthase, animal type: FASN.
3. From the substrate of step 1: Acetyl-CoA <=> Acetyl-[acyl-carrier protein]. Acetyl-CoA + Acyl-carrier protein <=> CoA + Acetyl-[acyl-carrier protein] (R01624, EC 2.3.1.85). Catalysed by fatty acid synthase, animal type: FASN.
4. Acetyl-[acyl-carrier protein] + Malonyl-[acyl-carrier protein] <=> Acetoacetyl-[acp]. Reaction R04355 (FASN, OXSM), as in step 1 of module M00083.

[Triacylglycerol biosynthesis (module M00089, complete in this genome)]
1. sn-Glycerol 3-phosphate <=> 1-Acyl-sn-glycerol 3-phosphate. sn-Glycerol 3-phosphate + Acyl-CoA <=> 1-Acyl-sn-glycerol 3-phosphate + CoA (R00851, EC 2.3.1.15). Catalysed by glycerol-3-phosphate O-acyltransferase 1/2: 141733371, GPAM (141744667).
2. 1-Acyl-sn-glycerol 3-phosphate <=> Phosphatidate. Phosphatidate + CoA <=> 1-Acyl-sn-glycerol 3-phosphate + Acyl-CoA (R02241, EC 2.3.1.51). Catalysed by lysophosphatidate acyltransferase: 141732929; lysocardiolipin and lysophospholipid acyltransferase: LCLAT1 (141740363); lysophospholipid acyltransferase 1/2: MBOAT1 (141739133), MBOAT2 (141741319); lysophosphatidic acid acyltransferase / lysophosphatidylinositol acyltransferase: AGPAT4 (141740866), AGPAT3 (141749506); lysophosphatidiate acyltransferase: AGPAT5 (141741280).
3. Phosphatidate <=> 1,2-Diacyl-sn-glycerol. Phosphatidate + H2O <=> 1,2-Diacyl-sn-glycerol + Orthophosphate (R02239, EC 3.1.3.4). Catalysed by phospholipid phosphatase: PLPP2 (141734334), PLPP1 (141735821), PLPP3 (141747124); phosphatidate phosphatase LPIN: LPIN2 (141739454), LPIN1 (141741341), LPIN3 (141750362).
4. 1,2-Diacyl-sn-glycerol <=> Triacylglycerol. Triacylglycerol + CoA <=> 1,2-Diacyl-sn-glycerol + Acyl-CoA (R02251, EC 2.3.1.20). Catalysed by diacylglycerol O-acyltransferase 2: DGAT2 (141737520), 141748770.

[UDP-GlcNAc biosynthesis, eukaryotes, Fru-6P => UDP-GlcNAc (module M00892, complete in this genome)]
1. D-Fructose 6-phosphate <=> D-Glucosamine 6-phosphate. L-Glutamine + D-Fructose 6-phosphate <=> L-Glutamate + D-Glucosamine 6-phosphate (R00768, EC 2.6.1.16). Catalysed by glutamine---fructose-6-phosphate transaminase (isomerizing): GFPT1 (141733456), GFPT2 (141749951).
2. D-Glucosamine 6-phosphate <=> N-Acetyl-D-glucosamine 6-phosphate. Acetyl-CoA + D-Glucosamine 6-phosphate <=> CoA + N-Acetyl-D-glucosamine 6-phosphate (R02058, EC 2.3.1.4). Catalysed by glucosamine-phosphate N-acetyltransferase: GNPNAT1 (141742081).
3. N-Acetyl-D-glucosamine 6-phosphate <=> N-Acetyl-alpha-D-glucosamine 1-phosphate (R08193, EC 5.4.2.3). Catalysed by phosphoacetylglucosamine mutase: PGM3 (141741194).
4. N-Acetyl-alpha-D-glucosamine 1-phosphate <=> UDP-N-acetyl-alpha-D-glucosamine. UTP + N-Acetyl-alpha-D-glucosamine 1-phosphate <=> Diphosphate + UDP-N-acetyl-alpha-D-glucosamine (R00416, EC 2.7.7.23). Catalysed by UDP-N-acetylglucosamine/UDP-N-acetylgalactosamine diphosphorylase: UAP1 (141747064), UAP1L1 (141751543).

[Proline metabolism (module M00972, complete in this genome)]
1. L-Ornithine <=> L-Glutamate 5-semialdehyde. L-Ornithine + 2-Oxoglutarate <=> L-Glutamate 5-semialdehyde + L-Glutamate (R00667, EC 2.6.1.13). Catalysed by ornithine--oxo-acid transaminase: OAT (141745396).
2. L-Glutamate 5-semialdehyde <=> (S)-1-Pyrroline-5-carboxylate. L-Glutamate 5-semialdehyde <=> (S)-1-Pyrroline-5-carboxylate + H2O (R03314). Non-enzymatic.
3. (S)-1-Pyrroline-5-carboxylate <=> L-Proline. L-Proline + NAD+ <=> (S)-1-Pyrroline-5-carboxylate + NADH + H+ (R01248, EC 1.5.1.2). Catalysed by pyrroline-5-carboxylate reductase: PYCR3 (141739872), PYCR1 (141751268). Alternatively: L-Proline + NADP+ <=> (S)-1-Pyrroline-5-carboxylate + NADPH + H+ (R01251, EC 1.5.1.2). Catalysed by pyrroline-5-carboxylate reductase: PYCR3, PYCR1.
4. L-Proline <=> (S)-1-Pyrroline-5-carboxylate. L-Proline + Quinone <=> (S)-1-Pyrroline-5-carboxylate + Hydroquinone (R01253, EC 1.5.5.2). Catalysed by proline dehydrogenase: PRODH (141750637).

[GPI-anchor remodeling (module M00983, complete in this genome)]
1. C22970 <=> C22971. C22970 + H2O <=> C22971 + Hexadecanoic acid (R13398, EC 3.-.-.-). Catalysed by GPI inositol-deacylase: PGAP1 (141746218).
2. C22971 <=> C22963. C22971 + H2O <=> C22963 + Ethanolamine phosphate (R13399, EC 3.1.-.-). Catalysed by ethanolamine phosphate phosphodiesterase: MPPE1 (141739416).
3. C22963 <=> C22964. C22963 + H2O <=> C22964 + Unsaturated fatty acid (R13394, EC 3.1.1.-). Catalysed by post-GPI attachment to proteins factor 3: PGAP3 (141732838).
4. C22964 <=> C22965. C22964 + Stearoyl-CoA <=> C22965 + CoA (R13396, EC 2.3.1.-). Catalysed by post-GPI attachment to proteins factor 2: PGAP2 (141737465).

[Serine biosynthesis, glycerate-3P => serine (module M00020, complete in this genome)]
1. 3-Phospho-D-glycerate <=> 3-Phosphonooxypyruvate. 3-Phospho-D-glycerate + NAD+ <=> 3-Phosphonooxypyruvate + NADH + H+ (R01513, EC 1.1.1.95). Catalysed by D-3-phosphoglycerate dehydrogenase / 2-oxoglutarate reductase: PHGDH (141747717).
2. 3-Phosphonooxypyruvate <=> O-Phospho-L-serine. O-Phospho-L-serine + 2-Oxoglutarate <=> 3-Phosphonooxypyruvate + L-Glutamate (R04173, EC 2.6.1.52). Catalysed by phosphoserine aminotransferase: PSAT1 (141736166).
3. O-Phospho-L-serine <=> L-Serine. O-Phospho-L-serine + H2O <=> L-Serine + Orthophosphate (R00582, EC 3.1.3.3). Catalysed by phosphoserine phosphatase: PSPH (141746755).

[GABA (gamma-Aminobutyrate) shunt (module M00027, complete in this genome)]
1. L-Glutamate <=> 4-Aminobutanoate. L-Glutamate <=> 4-Aminobutanoate + CO2 (R00261, EC 4.1.1.15). Catalysed by glutamate decarboxylase: GAD2 (141738682), GAD1 (141746377).
2. 4-Aminobutanoate <=> Succinate semialdehyde. 4-Aminobutanoate + 2-Oxoglutarate <=> Succinate semialdehyde + L-Glutamate (R01648, EC 2.6.1.19). Catalysed by 4-aminobutyrate aminotransferase / (S)-3-amino-2-methylpropionate transaminase: ABAT (141747907).
3. Succinate semialdehyde <=> Succinate. Succinate semialdehyde + NAD+ + H2O <=> Succinate + NADH + H+ (R00713, EC 1.2.1.24). Catalysed by succinate-semialdehyde dehydrogenase: ALDH5A1 (141739122).

[C10-C20 isoprenoid biosynthesis, non-plant eukaryotes (module M00367, complete in this genome)]
1. Dimethylallyl diphosphate + Isopentenyl diphosphate <=> Geranyl diphosphate. Dimethylallyl diphosphate + Isopentenyl diphosphate <=> Diphosphate + Geranyl diphosphate (R01658, EC 2.5.1.1). Catalysed by farnesyl diphosphate synthase: FDPS (141734435); geranylgeranyl diphosphate synthase, type III: GGPS1 (141740793).
